One subsystem of Path2Models BMID000000140870, a genome-scale metabolic model of Yersinia pestis (strain D106004): 2 reactions and 1 gene.
The model assigns no subsystems; reactions are grouped by the KEGG pathway of their KEGG reaction, so a group may be only a fragment of its pathway. Arrows are two-way because the pipeline did not curate directions.

- H(+) + NADH(2-) + retinal <=> all-trans-retinol + NAD(+) in the intracellular. retinol:NAD+ oxidoreductase (EC 1.1.1.1, 1.1.1.105), encoded by YPD4_1335.
- H(+) + retinal + NADPH <=> all-trans-retinol + NADP(+) in the intracellular. retinol: NADP+ oxidoreductase (EC 1.1.1.-, 1.1.1.105, 1.1.1.300), encoded by YPD4_1335.

Subsystem: Retinol metabolism